One subsystem of KBase model GCF_000009845.1, a genome-scale metabolic model of Onion yellows phytoplasma OY-M: 5 reactions.
The model file names no subsystems; reactions are grouped by the subsystem or pathway that their identifiers have in BiGG, VMH, KEGG or MetaCyc, so a group may be only a fragment of its pathway.

1. Sedoheptulose-7-phosphate:D-glyceraldehyde-3-phosphate glycolaldehyde transferase, EC 2.2.1.1
   Glyceraldehyde3-phosphate + Sedoheptulose7-phosphate → ribose-5-phosphate + D-Xylulose5-phosphate  (cytosol)

2. ATP:D-ribose 5-phosphotransferase, EC 2.7.1.15
   ADP + H+ + ribose-5-phosphate → ATP + D-Ribose  (cytosol)

3. ATP:D-ribose-5-phosphate diphosphotransferase, EC 2.7.6.1
   ATP + ribose-5-phosphate → AMP + H+ + PRPP  (cytosol)

4. D-Ribulose-5-phosphate 3-epimerase, EC 5.1.3.1
   D-Xylulose5-phosphate → D-Ribulose5-phosphate  (cytosol)

5. D-ribose-5-phosphate aldose-ketose-isomerase, EC 5.3.1.6
   D-Ribulose5-phosphate → ribose-5-phosphate  (cytosol)

Subsystem: Pentose phosphate pathway